# Lysine degradation - Saccharolobus islandicus LAL14/1
KEGG pathway sic00310
Organism: Saccharolobus islandicus LAL14/1 (Prokaryotes > Archaea > Thermoproteota > Saccharolobus)
The steps and any description are KEGG's general ones. This genome's genes are matched to them by orthology.
Class: Metabolism > Amino acid metabolism

Reactions:
* Crotonoyl-CoA => (S)-3-Hydroxybutanoyl-CoA. (S)-3-Hydroxybutanoyl-CoA <=> Crotonoyl-CoA + H2O (R03026, EC 4.2.1.17). Catalysed by enoyl-CoA hydratase: SiL_2529.
* Acetoacetyl-CoA => Acetyl-CoA. 2 Acetyl-CoA <=> CoA + Acetoacetyl-CoA (R00238, EC 2.3.1.9). Catalysed by acetyl-CoA C-acetyltransferase: SiL_0166, SiL_0749, SiL_0750, SiL_1463, SiL_2285, SiL_2456, SiL_2528.
* Enzyme N6-(dihydrolipoyl)lysine => Enzyme N6-(lipoyl)lysine. Enzyme N6-(dihydrolipoyl)lysine + NAD+ <=> Enzyme N6-(lipoyl)lysine + NADH + H+ (R07618, EC 1.8.1.4). Catalysed by dihydrolipoyl dehydrogenase: SiL_0985, SiL_2589.
